# tRNA Charging (SMP0397960)

Organism: Escherichia coli APEC O1
Category: Metabolite Pathway / Metabolic
Propagated by homology from SMP0000820

## Summary
This pathway is a compilation of Escherichia coli tRNA charging reactions involving amino acids transported into the cell. The aminoacyl-tRNA synthetase is an enzyme that attaches the appropriate amino acid onto its tRNA by catalyzing the esterification of a specific cognate amino acid or its precursor to one of all its compatible cognate tRNAs to form an aminoacyl-tRNA, which plays an important role in RNA translation. 20 different Aminoacyl-tRNA synthetases can make 20 different types of aa-tRNA for each amino acid according to the genetic code. This process is called "charging" or "loading" the tRNA with amino acid. Ribosome can transfer the amino acid from tRNA to a growing peptide after the tRNA is charged.

## References
PMID 2668891, PMID 9097040, PMID 9278503, PMID 1864365, PMID 2014166, PMID 1992490, PMID 3015933, PMID 2201777, PMID 9205837, PMID 16738553, PMID 6309809, PMID 8041620, PMID 8065908, PMID 7537870, PMID 3029694, PMID 18245285, PMID 3320963, PMID 8905232